A KEGG organism pathway
Organism: Corynebacterium felinum (Prokaryotes > Bacteria > Actinomycetota > Corynebacterium) (part 5 of 5)
The steps and any description are KEGG's general ones. This genome's genes are matched to them by orthology.

[Further reactions]
  1-Phosphatidyl-D-myo-inositol <=> Phosphatidyl-myo-inositol monomannoside. GDP-D-mannose + 1-Phosphatidyl-D-myo-inositol <=> GDP + Phosphatidyl-myo-inositol monomannoside (R12038, EC 2.4.1.345). Catalysed by phosphatidyl-myo-inositol alpha-mannosyltransferase: pimA1 (CFELI_07740).
  Phosphatidyl-myo-inositol monomannoside <=> Triacylated phosphatidyl-myo-inositol monomannoside. Acyl-CoA + Phosphatidyl-myo-inositol monomannoside <=> CoA + Triacylated phosphatidyl-myo-inositol monomannoside (R12039, EC 2.3.1.265). Catalysed by phosphatidylinositol dimannoside acyltransferase: CFELI_07745.
  Triacylated phosphatidyl-myo-inositol monomannoside <=> Triacylated phosphatidyl-myo-inositol dimannoside. GDP-D-mannose + Triacylated phosphatidyl-myo-inositol monomannoside <=> GDP + Triacylated phosphatidyl-myo-inositol dimannoside (R12041, EC 2.4.1.346). Catalysed by phosphatidyl-myo-inositol dimannoside synthase: pimB2 (CFELI_09470).
  Phosphatidyl-myo-inositol monomannoside <=> Phosphatidyl-myo-inositol dimannoside. GDP-D-mannose + Phosphatidyl-myo-inositol monomannoside <=> GDP + Phosphatidyl-myo-inositol dimannoside (R12040, EC 2.4.1.346). Catalysed by phosphatidyl-myo-inositol dimannoside synthase: pimB2.
  Phosphatidyl-myo-inositol dimannoside <=> Triacylated phosphatidyl-myo-inositol dimannoside. Acyl-CoA + Phosphatidyl-myo-inositol dimannoside <=> CoA + Triacylated phosphatidyl-myo-inositol dimannoside (R12042, EC 2.3.1.265). Catalysed by phosphatidylinositol dimannoside acyltransferase: CFELI_07745.
  2-Polyprenyl-6-methoxy-1,4-benzoquinone <=> 2-Polyprenyl-3-methyl-6-methoxy-1,4-benzoquinone. 2-Polyprenyl-6-methoxy-1,4-benzoquinone + S-Adenosyl-L-methionine <=> 2-Polyprenyl-3-methyl-6-methoxy-1,4-benzoquinone + S-Adenosyl-L-homocysteine (R08774). Catalysed by demethylmenaquinone methyltransferase / 2-methoxy-6-polyprenyl-1,4-benzoquinol methylase: ubiE.
  meso-2,6-Diaminoheptanedioate <=> UDP-N-acetylmuramoyl-L-alanyl-gamma-D-glutamyl-meso-2,6-diaminopimelate. ATP + UDP-N-acetylmuramoyl-L-alanyl-D-glutamate + meso-2,6-Diaminoheptanedioate <=> ADP + Orthophosphate + UDP-N-acetylmuramoyl-L-alanyl-gamma-D-glutamyl-meso-2,6-diaminopimelate (R02788, EC 6.3.2.13). Catalysed by UDP-N-acetylmuramoyl-L-alanyl-D-glutamate--2,6-diaminopimelate ligase: murE (CFELI_09355).
  UDP-N-acetylmuramoyl-L-alanyl-gamma-D-glutamyl-meso-2,6-diaminopimelate <=> UDP-N-acetylmuramoyl-L-alanyl-D-glutamyl-6-carboxy-L-lysyl-D-alanyl-D-alanine. ATP + UDP-N-acetylmuramoyl-L-alanyl-gamma-D-glutamyl-meso-2,6-diaminopimelate + D-Alanyl-D-alanine <=> ADP + Orthophosphate + UDP-N-acetylmuramoyl-L-alanyl-D-glutamyl-6-carboxy-L-lysyl-D-alanyl-D-alanine (R04617, EC 6.3.2.10). Catalysed by UDP-N-acetylmuramoyl-tripeptide--D-alanyl-D-alanine ligase: murF (CFELI_09350).
  UDP-N-acetylmuramoyl-L-alanyl-D-glutamyl-6-carboxy-L-lysyl-D-alanyl-D-alanine <=> Undecaprenyl-diphospho-N-acetylmuramoyl-L-alanyl-D-glutamyl-meso-2,6-diaminopimeloyl-D-alanyl-D-alanine. UDP-N-acetylmuramoyl-L-alanyl-D-glutamyl-6-carboxy-L-lysyl-D-alanyl-D-alanine + di-trans,poly-cis-Undecaprenyl phosphate <=> UMP + Undecaprenyl-diphospho-N-acetylmuramoyl-L-alanyl-D-glutamyl-meso-2,6-diaminopimeloyl-D-alanyl-D-alanine (R05630, EC 2.7.8.13). Catalysed by phospho-N-acetylmuramoyl-pentapeptide-transferase: mraY (CFELI_09345).
  Undecaprenyl-diphospho-N-acetylmuramoyl-L-alanyl-D-glutamyl-meso-2,6-diaminopimeloyl-D-alanyl-D-alanine <=> Undecaprenyl-diphospho-N-acetylmuramoyl-(N-acetylglucosamine)-L-alanyl-D-glutamyl-meso-2,6-diaminopimeloyl-D-alanyl-D-alanine. Undecaprenyl-diphospho-N-acetylmuramoyl-L-alanyl-D-glutamyl-meso-2,6-diaminopimeloyl-D-alanyl-D-alanine + UDP-N-acetyl-alpha-D-glucosamine <=> Undecaprenyl-diphospho-N-acetylmuramoyl-(N-acetylglucosamine)-L-alanyl-D-glutamyl-meso-2,6-diaminopimeloyl-D-alanyl-D-alanine + UDP (R05032, EC 2.4.1.227). Catalysed by UDP-N-acetylglucosamine--N-acetylmuramyl-(pentapeptide) pyrophosphoryl-undecaprenol N-acetylglucosamine transferase: murG (CFELI_09330).
  Sucrose <=> D-Glucose + D-Fructose. Sucrose + H2O <=> D-Fructose + D-Glucose (R00801, EC 3.2.1.26). Catalysed by beta-fructofuranosidase: scrB (CFELI_04845).
  UDP-glucose <=> alpha,alpha'-Trehalose 6-phosphate. UDP-glucose + alpha-D-Glucose 6-phosphate <=> UDP + alpha,alpha'-Trehalose 6-phosphate (R02737, EC 2.4.1.15). Catalysed by trehalose 6-phosphate synthase: otsA (CFELI_11875).
  alpha,alpha'-Trehalose 6-phosphate <=> alpha,alpha-Trehalose. alpha,alpha'-Trehalose 6-phosphate + H2O <=> alpha,alpha-Trehalose + Orthophosphate (R02778, EC 3.1.3.12). Catalysed by trehalose 6-phosphate phosphatase: otsB (CFELI_11885).
  L-Xylulose <=> L-Xylulose 1-phosphate. ATP + L-Xylulose <=> ADP + L-Xylulose 1-phosphate (R01902, EC 2.7.1.5). Catalysed by rhamnulokinase: rhaB (CFELI_01860).
  O-Succinyl-L-homoserine <=> 2-Oxobutanoate. O-Succinyl-L-homoserine + H2O <=> 2-Oxobutanoate + Succinate + Ammonia (R00999, EC 2.5.1.48). Catalysed by cystathionine gamma-synthase: metB.
  O-Succinyl-L-homoserine <=> L-Homocysteine. O-Succinyl-L-homoserine + Hydrogen sulfide <=> L-Homocysteine + Succinate (R01288, EC 2.5.1.48). Catalysed by cystathionine gamma-synthase: metB.
  (Indol-3-yl)acetamide <=> Indole-3-acetate. (Indol-3-yl)acetamide + H2O <=> Indole-3-acetate + Ammonia (R03096, EC 3.5.1.4). Catalysed by amidase: gatA2.
  3-Hydroxyanthranilate <=> Cinnavalininate. 2 3-Hydroxyanthranilate + 4 Oxygen <=> Cinnavalininate + 2 Superoxide + 2 Hydrogen peroxide + 2 H+ (R02670, EC 1.11.1.6). Catalysed by catalase: katA (CFELI_00990).
  Nicotinate D-ribonucleotide <=> Nicotinate. Nicotinate D-ribonucleotide + Diphosphate + ADP + Orthophosphate <=> Nicotinate + 5-Phospho-alpha-D-ribose 1-diphosphate + ATP + H2O + H+ (R01724, EC 6.3.4.21). Catalysed by nicotinate phosphoribosyltransferase: pncB1 (CFELI_11315).
  Nicotinate <=> Nicotinamide. Nicotinamide + H2O <=> Nicotinate + Ammonia (R01268, EC 3.5.1.19). Catalysed by nicotinamidase/pyrazinamidase: yecD (CFELI_11160).
  NAD+ <=> NADP+. ATP + NAD+ <=> ADP + NADP+ (R00104, EC 2.7.1.23). Catalysed by NAD+ kinase: ppnK (CFELI_06395).
  dGDP <=> dGTP. dGTP + Pyruvate <=> dGDP + Phosphoenolpyruvate (R01858, EC 2.7.1.40). Catalysed by pyruvate kinase: pyk.
  dGDP <=> dGMP. ATP + dGMP <=> ADP + dGDP (R02090, EC 2.7.4.8). Catalysed by guanylate kinase: gmk.
  dCDP <=> dCMP. ATP + dCMP <=> ADP + dCDP (R01665, EC 2.7.4.25). Catalysed by CMP/dCMP kinase: cmk.
  L-Alanine <=> Pyruvate. L-Alanine + NAD+ + H2O <=> Pyruvate + Ammonia + NADH + H+ (R00396, EC 1.4.1.1). Catalysed by alanine dehydrogenase: ald (CFELI_05505).
  L-Alanine <=> D-Alanine (R00401, EC 5.1.1.1). Catalysed by alanine racemase: alr (CFELI_02310).
  4-Guanidinobutanamide <=> 4-Guanidinobutanoate. 4-Guanidinobutanamide + H2O <=> 4-Guanidinobutanoate + Ammonia (R03180, EC 3.5.1.4). Catalysed by amidase: gatA2.
  Indole <=> L-Tryptophan. L-Serine + Indole <=> L-Tryptophan + H2O (R00674, EC 4.2.1.20). Catalysed by tryptophan synthase alpha chain: trpA; tryptophan synthase beta chain: trpB1, trpB2.
  Pyridoxamine phosphate <=> Pyridoxamine. ATP + Pyridoxamine <=> ADP + Pyridoxamine phosphate (R02493, EC 2.7.1.35). Catalysed by pyridoxine kinase: pdxY.
  O-Phospho-L-serine <=> L-Cysteine. O-Phospho-L-serine + Hydrogen sulfide <=> L-Cysteine + Orthophosphate (R07274, EC 2.5.1.47). Catalysed by cysteine synthase: cysK.
  dTTP <=> dTMP. dTTP + H2O <=> dTMP + Diphosphate (R11323, EC 3.6.1.-). Catalysed by nucleoside triphosphate pyrophosphatase: yceF.
  7,8-Diaminononanoate <=> 8-Amino-7-(carboxyamino)nonanoate. 7,8-Diaminononanoate + CO2 <=> 8-Amino-7-(carboxyamino)nonanoate (R12933, EC 6.3.3.3). Catalysed by dethiobiotin synthetase: bioD1, bioD2.
  Biotin <=> Biotinyl-5'-AMP. ATP + Biotin <=> Diphosphate + Biotinyl-5'-AMP (R01074, EC 6.3.4.15). Catalysed by BirA family transcriptional regulator, biotin operon repressor / biotin---[acetyl-CoA-carboxylase] ligase: birA (CFELI_02930).
  Biotinyl-5'-AMP <=> Holo-[carboxylase]. Biotinyl-5'-AMP + Apo-[carboxylase] <=> AMP + Holo-[carboxylase] (R05145, EC 6.3.4.15). Catalysed by BirA family transcriptional regulator, biotin operon repressor / biotin---[acetyl-CoA-carboxylase] ligase: birA.
  HCO3- <=> CO2. HCO3- + H+ <=> CO2 + H2O (R10092, EC 4.2.1.1). Catalysed by carbonic anhydrase: cynT (CFELI_12005).
  ADP-glucose <=> alpha-Maltose 1-phosphate. ADP-glucose + D-Glucose 1-phosphate <=> ADP + alpha-Maltose 1-phosphate (R11530, EC 2.4.1.342). Catalysed by alpha-maltose-1-phosphate synthase: glgA (CFELI_04850).
  alpha-Maltose 1-phosphate <=> Amylose. alpha-Maltose 1-phosphate + Amylose(n) <=> Orthophosphate + Amylose(n+2) (R09994, EC 2.4.99.16). Catalysed by starch synthase (maltosyl-transferring): glgE (CFELI_05335).
  Maltose <=> D-Glucose. Amylose + n D-Glucose <=> n Maltose (R05196, EC 2.4.1.25). Catalysed by 4-alpha-glucanotransferase: malQ.
  Tetrahydrobiopterin <=> 7,8-Dihydrobiopterin. Tetrahydrobiopterin + NADP+ <=> 7,8-Dihydrobiopterin + NADPH + H+ (R11765, EC 1.5.1.3). Catalysed by dihydrofolate reductase: folA.
  Reduced FMN <=> FMN. Reduced FMN + NADP+ <=> FMN + NADPH + H+ (R05706, EC 1.5.1.38). Catalysed by FMN reductase: CFELI_07585.
  5-Oxoproline <=> L-Glutamate. ATP + 5-Oxoproline + 2 H2O <=> ADP + Orthophosphate + L-Glutamate (R00251, EC 3.5.2.9). Catalysed by 5-oxoprolinase (ATP-hydrolysing) subunit A: CFELI_12305.
  Propanoate <=> Propanoyl-CoA. ATP + Propanoate + CoA <=> AMP + Diphosphate + Propanoyl-CoA (R00925, EC 6.2.1.1). Catalysed by acetyl-CoA synthetase: acsA.
  Propanoate <=> Propanoyl phosphate. ATP + Propanoate <=> ADP + Propanoyl phosphate (R01353, EC 2.7.2.1). Catalysed by acetate kinase: ackA.
  D-Tagatose 6-phosphate <=> D-Tagatose 1,6-bisphosphate. D-Tagatose 6-phosphate + ATP <=> D-Tagatose 1,6-bisphosphate + ADP (R03236, EC 2.7.1.11). Catalysed by ATP-dependent phosphofructokinase / diphosphate-dependent phosphofructokinase: pfkA.
  myo-Inositol 4-phosphate <=> myo-Inositol. myo-Inositol 4-phosphate + H2O <=> myo-Inositol + Orthophosphate (R01186, EC 3.1.3.25). Catalysed by myo-inositol-1(or 4)-monophosphatase: suhB2, impA.
  Putrescine <=> 4-Aminobutyraldehyde. Putrescine + Oxygen + H2O <=> 4-Aminobutyraldehyde + Ammonia + Hydrogen peroxide (R01151, EC 1.4.3.10). Catalysed by putrescine oxidase: puo (CFELI_10685).
  3,4-Dihydroxymandelaldehyde <=> 3,4-Dihydroxyphenylethyleneglycol. 3,4-Dihydroxyphenylethyleneglycol + NAD+ <=> 3,4-Dihydroxymandelaldehyde + NADH + H+ (R04880, EC 1.1.1.1). Catalysed by alcohol dehydrogenase, propanol-preferring: adh.
  L-Glutamate 5-semialdehyde <=> L-Glutamate. L-Glutamate 5-semialdehyde + NAD+ + H2O <=> L-Glutamate + NADH + H+ (R00245, EC 1.2.1.88). Catalysed by RHH-type transcriptional regulator, proline utilization regulon repressor / proline dehydrogenase / delta 1-pyrroline-5-carboxylate dehydrogenase: putA.
  3'-Phosphoadenylyl sulfate <=> Adenylyl sulfate. 3'-Phosphoadenylyl sulfate + H2O <=> Adenylyl sulfate + Orthophosphate (R00508, EC 3.1.3.7). Catalysed by 3'(2'), 5'-bisphosphate nucleotidase: cysQ (CFELI_03780); bifunctional oligoribonuclease and PAP phosphatase NrnA: nrnA (CFELI_08390).
  UDP-L-arabinose <=> UDP-L-arabinofuranose (R09009, EC 5.4.99.9). Catalysed by UDP-galactopyranose mutase: glf.
  Raffinose <=> Melibiose. Raffinose + H2O <=> Melibiose + D-Fructose (R02410, EC 3.2.1.26). Catalysed by beta-fructofuranosidase: scrB.
  Stachyose <=> D-Gal alpha 1->6D-Gal alpha 1->6D-Glucose. Stachyose + H2O <=> D-Gal alpha 1->6D-Gal alpha 1->6D-Glucose + D-Fructose (R03635, EC 3.2.1.26). Catalysed by beta-fructofuranosidase: scrB.
  sn-Glycerol 3-phosphate <=> Glycerol. sn-Glycerol 3-phosphate + H2O <=> Glycerol + Orthophosphate (R00841, EC 3.1.3.21). Catalysed by glycerol-1-phosphatase: yutF (CFELI_06380).
  sn-Glycerol 3-phosphate <=> Glycerone phosphate. sn-Glycerol 3-phosphate + NAD+ <=> Glycerone phosphate + NADH + H+ (R00842, EC 1.1.1.94). Catalysed by glycerol-3-phosphate dehydrogenase (NAD(P)+): gpsA (CFELI_05935).
  sn-Glycerol 3-phosphate <=> Glycerone phosphate. sn-Glycerol 3-phosphate + NADP+ <=> Glycerone phosphate + NADPH + H+ (R00844, EC 1.1.1.94). Catalysed by glycerol-3-phosphate dehydrogenase (NAD(P)+): gpsA.
  sn-Glycerol 3-phosphate <=> Glycerol. ATP + Glycerol <=> ADP + sn-Glycerol 3-phosphate (R00847, EC 2.7.1.30). Catalysed by glycerol kinase: glpK (CFELI_06595).
  sn-Glycerol 3-phosphate <=> Glycerone phosphate. sn-Glycerol 3-phosphate + FAD <=> Glycerone phosphate + FADH2 (R00848, EC 1.1.5.3). Catalysed by glycerol-3-phosphate dehydrogenase: glpD (CFELI_06590).
  N-Acetyl-D-glucosamine 6-phosphate <=> D-Glucosamine 6-phosphate. N-Acetyl-D-glucosamine 6-phosphate + H2O <=> D-Glucosamine 6-phosphate + Acetate (R02059, EC 3.5.1.25). Catalysed by N-acetylglucosamine-6-phosphate deacetylase: nagA (CFELI_04080).
  N-Acetyl-D-glucosamine 6-phosphate <=> N-Acetyl-D-mannosamine 6-phosphate (R02087, EC 5.1.3.9). Catalysed by N-acylglucosamine-6-phosphate 2-epimerase: nanE (CFELI_04065).
  CDP-diacylglycerol <=> Phosphatidylglycerophosphate. CDP-diacylglycerol + sn-Glycerol 3-phosphate <=> CMP + Phosphatidylglycerophosphate (R01801, EC 2.7.8.5). Catalysed by CDP-diacylglycerol---glycerol-3-phosphate 3-phosphatidyltransferase: pgsA2 (CFELI_08230).
  Cardiolipin <=> Phosphatidylglycerol. 2 Phosphatidylglycerol <=> Cardiolipin + Glycerol (R07390, EC 2.7.8.-). Catalysed by cardiolipin synthase A/B: cls (CFELI_12415).
  D-Glucose 6-phosphate <=> D-Glucose. ATP + D-Glucose <=> ADP + D-Glucose 6-phosphate (R00299, EC 2.7.1.2). Catalysed by glucokinase: nanK, glkA.
  D-Glucose 6-phosphate <=> D-Fructose 6-phosphate (R00771, EC 5.3.1.9). Catalysed by glucose-6-phosphate isomerase: pgi.
  Cys-Gly <=> Glycine + L-Cysteine. Cys-Gly + H2O <=> L-Cysteine + Glycine (R00899, EC 3.4.11.1, 3.4.11.2). Catalysed by leucyl aminopeptidase: pepA (CFELI_09620); aminopeptidase N: pepN2 (CFELI_11040), pepN3 (CFELI_13075).
  R-S-Cysteinylglycine <=> S-Substituted L-cysteine. R-S-Cysteinylglycine + H2O <=> S-Substituted L-cysteine + Glycine (R04951, EC 3.4.11.1, 3.4.11.2). Catalysed by leucyl aminopeptidase: pepA; aminopeptidase N: pepN2, pepN3.
  Glutathione disulfide <=> Glutathione. Hydrogen peroxide + 2 Glutathione <=> Glutathione disulfide + 2 H2O (R00274, EC 1.11.1.9). Catalysed by glutathione peroxidase: gpx1 (CFELI_11725).
  L-Fucose <=> L-Fuculose (R03163, EC 5.3.1.25, 5.3.1.3). Catalysed by L-fucose/D-arabinose isomerase: fucI (CFELI_01855).
  L-Fuculose 1-phosphate <=> Glycerone phosphate. L-Fuculose 1-phosphate <=> Glycerone phosphate + (S)-Lactaldehyde (R02262, EC 4.1.2.17). Catalysed by L-fuculose-phosphate aldolase: fucA.
  Nitroalkane <=> Nitrite. Ethylnitronate + Oxygen + Reduced FMN <=> Acetaldehyde + Nitrite + FMN + H2O (R00025, EC 1.13.12.16). Catalysed by nitronate monooxygenase: CFELI_04225.
  L-Asparagine <=> L-Aspartate. L-Asparagine + H2O <=> L-Aspartate + Ammonia (R00485, EC 3.5.1.1). Catalysed by L-asparaginase: ansA (CFELI_09250).
  L-Asparagine <=> L-Aspartate. ATP + L-Aspartate + L-Glutamine + H2O <=> AMP + Diphosphate + L-Asparagine + L-Glutamate (R00578, EC 6.3.5.4). Catalysed by asparagine synthase (glutamine-hydrolysing): asnB (CFELI_09530).
  ITP <=> IMP. ITP + H2O <=> IMP + Diphosphate (R00720, EC 3.6.1.66). Catalysed by XTP/dITP diphosphohydrolase: CFELI_11260.
  ITP <=> IDP. ATP + IDP <=> ADP + ITP (R00722, EC 2.7.4.6). Catalysed by nucleoside-diphosphate kinase: ndk.
  Ethanol <=> Acetaldehyde. Ethanol + NAD+ <=> Acetaldehyde + NADH + H+ (R00754, EC 1.1.1.1). Catalysed by alcohol dehydrogenase, propanol-preferring: adh.
  Dolichyl phosphate D-mannose <=> GDP-mannose + Dolichyl phosphate. GDP-mannose + Dolichyl phosphate <=> GDP + Dolichyl phosphate D-mannose (R01009, EC 2.4.1.83). Catalysed by dolichol-phosphate mannosyltransferase: CFELI_06815.
  D-Ribose <=> D-Ribose 5-phosphate. ATP + D-Ribose <=> ADP + D-Ribose 5-phosphate (R01051, EC 2.7.1.15). Catalysed by ribokinase: rbsK (CFELI_02880).
  Butanal <=> Butanoyl-CoA. Butanal + CoA + NAD+ <=> Butanoyl-CoA + NADH + H+ (R01172, EC 1.2.1.10). Catalysed by acetaldehyde dehydrogenase: mhpF.
  O-Acetyl-L-homoserine <=> L-Homocysteine. O-Acetyl-L-homoserine + Hydrogen sulfide <=> L-Homocysteine + Acetate (R01287, EC 2.5.1.49). Catalysed by O-acetylhomoserine (thiol)-lyase: metZ.
  Cob(I)alamin <=> Cobamide coenzyme. ATP + Cob(I)alamin <=> Triphosphate + Cobamide coenzyme (R01492, EC 2.5.1.17). Catalysed by cob(I)alamin adenosyltransferase: CFELI_11490; cob(I)alamin adenosyltransferase: cobO.
  (R)-S-Lactoylglutathione <=> (R)-Lactate. (R)-S-Lactoylglutathione + H2O <=> Glutathione + (R)-Lactate (R01736, EC 3.1.2.6). Catalysed by hydroxyacylglutathione hydrolase: CFELI_07625.
  O-Acetyl-L-homoserine <=> L-Homoserine. Acetyl-CoA + L-Homoserine <=> CoA + O-Acetyl-L-homoserine (R01776, EC 2.3.1.31). Catalysed by homoserine O-acetyltransferase/O-succinyltransferase: metX.
  O-Acetyl-L-homoserine <=> L-Homocysteine. O-Acetyl-L-homoserine + Thiosulfate + Thioredoxin + H+ <=> L-Homocysteine + Sulfite + Thioredoxin disulfide + Acetate (R02026). Catalysed by cystathionine gamma-synthase: metB; O-acetylhomoserine (thiol)-lyase: metZ.
  (S)-Lactaldehyde <=> (S)-Lactate. (S)-Lactaldehyde + NAD+ + H2O <=> (S)-Lactate + NADH + H+ (R01446, EC 1.2.1.22). Catalysed by lactaldehyde dehydrogenase / glycolaldehyde dehydrogenase: aldA.
  Nicotinamide D-ribonucleotide <=> NAD+. ATP + Nicotinamide D-ribonucleotide <=> Diphosphate + NAD+ (R00137, EC 2.7.7.18). Catalysed by nicotinate-nucleotide adenylyltransferase: nadD.
  Nicotinamide D-ribonucleotide <=> Nicotinate D-ribonucleotide. Nicotinamide D-ribonucleotide + H2O <=> Nicotinate D-ribonucleotide + Ammonia (R02322, EC 3.5.1.42). Catalysed by nicotinamide-nucleotide amidase: cinA (CFELI_08225).
  L-Rhamnulose <=> L-Rhamnulose 1-phosphate. ATP + L-Rhamnulose <=> ADP + L-Rhamnulose 1-phosphate (R03014, EC 2.7.1.5). Catalysed by rhamnulokinase: rhaB.
  beta-D-Fructose 6-phosphate <=> alpha-D-Glucose 6-phosphate. alpha-D-Glucose 6-phosphate <=> beta-D-Fructose 6-phosphate (R02740, EC 5.3.1.9). Catalysed by glucose-6-phosphate isomerase: pgi.
  2-Deoxy-D-ribose 5-phosphate <=> Deoxyribose. 2-Deoxy-D-ribose 5-phosphate + ADP <=> Deoxyribose + ATP (R02750, EC 2.7.1.15). Catalysed by ribokinase: rbsK.
  UDP-N-acetylmuramoyl-L-alanine <=> UDP-N-acetylmuramoyl-L-alanyl-D-glutamate. ATP + UDP-N-acetylmuramoyl-L-alanine + D-Glutamate <=> ADP + Orthophosphate + UDP-N-acetylmuramoyl-L-alanyl-D-glutamate (R02783, EC 6.3.2.9). Catalysed by UDP-N-acetylmuramoylalanine--D-glutamate ligase: murD (CFELI_09340).
  UDP-N-acetylmuramoyl-L-alanyl-gamma-D-glutamyl-L-lysine <=> UDPMurNAc(oyl-L-Ala-D-gamma-Glu-L-Lys-D-Ala-D-Ala). ATP + UDP-N-acetylmuramoyl-L-alanyl-gamma-D-glutamyl-L-lysine + D-Alanyl-D-alanine <=> ADP + Orthophosphate + UDPMurNAc(oyl-L-Ala-D-gamma-Glu-L-Lys-D-Ala-D-Ala) (R04573, EC 6.3.2.10). Catalysed by UDP-N-acetylmuramoyl-tripeptide--D-alanyl-D-alanine ligase: murF.
  UDPMurNAc(oyl-L-Ala-D-gamma-Glu-L-Lys-D-Ala-D-Ala) <=> MurAc(oyl-L-Ala-D-gamma-Glu-L-Lys-D-Ala-D-Ala)-diphospho-undecaprenol. UDPMurNAc(oyl-L-Ala-D-gamma-Glu-L-Lys-D-Ala-D-Ala) + di-trans,poly-cis-Undecaprenyl phosphate <=> UMP + MurAc(oyl-L-Ala-D-gamma-Glu-L-Lys-D-Ala-D-Ala)-diphospho-undecaprenol (R05629, EC 2.7.8.13). Catalysed by phospho-N-acetylmuramoyl-pentapeptide-transferase: mraY.
  MurAc(oyl-L-Ala-D-gamma-Glu-L-Lys-D-Ala-D-Ala)-diphospho-undecaprenol <=> Undecaprenyl-diphospho-N-acetylmuramoyl-(N-acetylglucosamine)-L-alanyl-gamma-D-glutamyl-L-lysyl-D-alanyl-D-alanine. MurAc(oyl-L-Ala-D-gamma-Glu-L-Lys-D-Ala-D-Ala)-diphospho-undecaprenol + UDP-N-acetyl-alpha-D-glucosamine <=> Undecaprenyl-diphospho-N-acetylmuramoyl-(N-acetylglucosamine)-L-alanyl-gamma-D-glutamyl-L-lysyl-D-alanyl-D-alanine + UDP (R05662, EC 2.4.1.227). Catalysed by UDP-N-acetylglucosamine--N-acetylmuramyl-(pentapeptide) pyrophosphoryl-undecaprenol N-acetylglucosamine transferase: murG.
  Undecaprenyl-diphospho-N-acetylmuramoyl-(N-acetylglucosamine)-L-alanyl-gamma-D-glutamyl-L-lysyl-D-alanyl-D-alanine <=> Undecaprenyl-diphospho-N-acetylmuramoyl-(N-acetylglucosamine)-L-alanyl-D-isoglutaminyl-L-lysyl-D-alanyl-D-alanine. ATP + Undecaprenyl-diphospho-N-acetylmuramoyl-(N-acetylglucosamine)-L-alanyl-gamma-D-glutamyl-L-lysyl-D-alanyl-D-alanine + Ammonia <=> ADP + Orthophosphate + Undecaprenyl-diphospho-N-acetylmuramoyl-(N-acetylglucosamine)-L-alanyl-D-isoglutaminyl-L-lysyl-D-alanyl-D-alanine (R05030, EC 6.3.5.13). Catalysed by lipid II isoglutaminyl synthase (glutamine-hydrolysing): CFELI_00945; lipid II isoglutaminyl synthase (glutamine-hydrolysing): CFELI_00950.
  XTP <=> Xanthosine 5'-phosphate. XTP + H2O <=> Xanthosine 5'-phosphate + Diphosphate (R02720, EC 3.6.1.66). Catalysed by XTP/dITP diphosphohydrolase: CFELI_11260.
  Pantetheine <=> Pantetheine 4'-phosphate. ATP + Pantetheine <=> ADP + Pantetheine 4'-phosphate (R02971, EC 2.7.1.33). Catalysed by type I pantothenate kinase: coaA.
  3-Mercaptolactate <=> Mercaptopyruvate. 3-Mercaptolactate + NAD+ <=> Mercaptopyruvate + NADH + H+ (R03104, EC 1.1.1.27). Catalysed by L-lactate dehydrogenase: ldhA.
  UDP-N-acetylmuramoyl-L-alanine <=> UDP-N-acetylmuramate. ATP + UDP-N-acetylmuramate + L-Alanine <=> ADP + Orthophosphate + UDP-N-acetylmuramoyl-L-alanine (R03193, EC 6.3.2.8). Catalysed by UDP-N-acetylmuramate--alanine ligase: murC (CFELI_09325).
  O-Acetyl-L-homoserine <=> L-Cystathionine. O-Acetyl-L-homoserine + L-Cysteine <=> L-Cystathionine + Acetate (R03217, EC 2.5.1.48). Catalysed by cystathionine gamma-synthase: metB.
  3-(2,3-Dihydroxyphenyl)propanoate <=> 2-Hydroxy-6-oxonona-2,4-diene-1,9-dioate. 3-(2,3-Dihydroxyphenyl)propanoate + Oxygen <=> 2-Hydroxy-6-oxonona-2,4-diene-1,9-dioate (R04376, EC 1.13.11.16). Catalysed by 2,3-dihydroxyphenylpropionate 1,2-dioxygenase: mhpB.
  Carbamate <=> Carbamoyl phosphate. ATP + Carbamate <=> ADP + Carbamoyl phosphate (R01395, EC 6.3.5.5). Catalysed by carbamoyl-phosphate synthase large subunit: carB2; carbamoyl-phosphate synthase small subunit: carA1.
  D-Allose 6-phosphate <=> D-Allulose 6-phosphate (R09030, EC 5.3.1.6). Catalysed by ribose 5-phosphate isomerase B: rpiB.
  L-Selenocysteine <=> L-Alanine + Hydrogen selenide. L-Selenocysteine + Reduced acceptor <=> Hydrogen selenide + L-Alanine + Acceptor (R03599, EC 4.4.1.16). Catalysed by cysteine desulfurase / selenocysteine lyase: csd (CFELI_07235).
  Glutaminyl-tRNA <=> L-Glutamyl-tRNA(Gln). Glutaminyl-tRNA + L-Glutamate + Orthophosphate + ADP <=> L-Glutamyl-tRNA(Gln) + L-Glutamine + ATP + H2O (R03905, EC 6.3.5.7). Catalysed by aspartyl-tRNA(Asn)/glutamyl-tRNA(Gln) amidotransferase subunit A: gatA1 (CFELI_05415); aspartyl-tRNA(Asn)/glutamyl-tRNA(Gln) amidotransferase subunit B: gatB (CFELI_05515); aspartyl-tRNA(Asn)/glutamyl-tRNA(Gln) amidotransferase subunit C: gatC (CFELI_05410).
  3-Hydroxyisovaleryl-CoA <=> 3-Methylcrotonyl-CoA. 3-Hydroxyisovaleryl-CoA <=> 3-Methylcrotonyl-CoA + H2O (R04137, EC 4.2.1.17). Catalysed by enoyl-CoA hydratase: echA3.
  (2S,3S)-3-Hydroxy-2-methylbutanoyl-CoA <=> 2-Methylbut-2-enoyl-CoA. (2S,3S)-3-Hydroxy-2-methylbutanoyl-CoA <=> 2-Methylbut-2-enoyl-CoA + H2O (R04204, EC 4.2.1.17). Catalysed by enoyl-CoA hydratase: echA3.
  Phenylpropanoate <=> cis-3-(Carboxy-ethyl)-3,5-cyclo-hexadiene-1,2-diol. Phenylpropanoate + Oxygen + NADH + H+ <=> cis-3-(Carboxy-ethyl)-3,5-cyclo-hexadiene-1,2-diol + NAD+ (R06782, EC 1.14.12.19). Catalysed by 3-phenylpropionate/trans-cinnamate dioxygenase ferredoxin reductase component: bedA; 3-phenylpropionate/trans-cinnamate dioxygenase subunit alpha: hcaE1, hcaE2; 3-phenylpropionate/trans-cinnamate dioxygenase ferredoxin component: hcaC1.
  cis-3-(Carboxy-ethyl)-3,5-cyclo-hexadiene-1,2-diol <=> 3-(2,3-Dihydroxyphenyl)propanoate. cis-3-(Carboxy-ethyl)-3,5-cyclo-hexadiene-1,2-diol + NAD+ <=> 3-(2,3-Dihydroxyphenyl)propanoate + NADH + H+ (R06784, EC 1.3.1.87). Catalysed by 2,3-dihydroxy-2,3-dihydrophenylpropionate dehydrogenase: bphB.
  L-Selenocysteine <=> L-Selenocystathionine. O-Phosphorylhomoserine + L-Selenocysteine <=> L-Selenocystathionine + Orthophosphate (R04944, EC 2.5.1.48). Catalysed by cystathionine gamma-synthase: metB.
  L-Selenocystathionine <=> Selenohomocysteine. L-Selenocystathionine + H2O <=> Selenohomocysteine + Ammonia + Pyruvate (R04941, EC 4.4.1.13). Catalysed by cysteine-S-conjugate beta-lyase: patB.
  Selenohomocysteine <=> L-Selenomethionine. Selenohomocysteine + 5-Methyltetrahydropteroyltri-L-glutamate <=> L-Selenomethionine + Tetrahydropteroyltri-L-glutamate (R09365, EC 2.1.1.13, 2.1.1.14). Catalysed by 5-methyltetrahydrofolate--homocysteine methyltransferase: metH; 5-methyltetrahydropteroyltriglutamate--homocysteine methyltransferase: metE.
  L-Selenomethionine <=> Selenomethionyl-tRNA(Met). ATP + L-Selenomethionine + tRNA(Met) <=> AMP + Diphosphate + Selenomethionyl-tRNA(Met) (R04773, EC 6.1.1.10). Catalysed by methionyl-tRNA synthetase: metG (CFELI_04025).
  L-Selenocysteine <=> L-Selenocystathionine. O-Succinyl-L-homoserine + L-Selenocysteine <=> L-Selenocystathionine + Succinate (R04946, EC 2.5.1.48). Catalysed by cystathionine gamma-synthase: metB.
  trans-3-Chloroallyl aldehyde <=> trans-3-Chloro-2-propene-1-ol. trans-3-Chloro-2-propene-1-ol + NAD+ <=> trans-3-Chloroallyl aldehyde + NADH + H+ (R05233, EC 1.1.1.1). Catalysed by alcohol dehydrogenase, propanol-preferring: adh.
  cis-3-Chloroallyl aldehyde <=> cis-3-Chloro-2-propene-1-ol. cis-3-Chloro-2-propene-1-ol + NAD+ <=> cis-3-Chloroallyl aldehyde + NADH + H+ (R05234, EC 1.1.1.1). Catalysed by alcohol dehydrogenase, propanol-preferring: adh.
  Cobalt-precorrin 3 <=> Cobalt-precorrin 4. Cobalt-precorrin 3 + S-Adenosyl-L-methionine <=> Cobalt-precorrin 4 + S-Adenosyl-L-homocysteine (R05809, EC 2.1.1.131). Catalysed by precorrin-2 C20-methyltransferase / precorrin-3B C17-methyltransferase: cobJ.
  (S)-2-Aminobutanoate <=> 2-Oxobutanoate. (S)-2-Aminobutanoate + 2-Oxoglutarate <=> 2-Oxobutanoate + L-Glutamate (R10991, EC 2.6.1.42). Catalysed by branched-chain amino acid aminotransferase: ilvE.

[Other genes on the map]
  atpB (CFELI_05245): F-type H+-transporting ATPase subunit a [K02108]
  atpF (CFELI_05255): F-type H+-transporting ATPase subunit b [K02109]
  atpE (CFELI_05250): F-type H+-transporting ATPase subunit c [K02110]
  atpA (CFELI_05265): ATP synthase subunit alpha [K02111; EC 7.1.2.2, 7.2.2.1]
  atpD (CFELI_05275): ATP synthase subunit beta [K02112; EC 7.1.2.2, 7.2.2.1]
  atpH (CFELI_05260): F-type H+-transporting ATPase subunit delta [K02113]
  atpC (CFELI_05280): F-type H+-transporting ATPase subunit epsilon [K02114]
  atpG (CFELI_05270): F-type H+-transporting ATPase subunit gamma [K02115]
  ctaD (CFELI_11355): Cytochrome c oxidase subunit 1 [K02274; EC 7.1.1.9]
  ctaC (CFELI_09525): Cytochrome c oxidase subunit 2 precursor [K02275; EC 7.1.1.9]
  ctaE (CFELI_09515): Cytochrome c oxidase subunit 3 [K02276; EC 7.1.1.9]
  fucU (CFELI_01870): L-fucose mutarotase [K02431; EC 5.1.3.29]
  nagB (CFELI_04085): Glucosamine-6-phosphate deaminase [K02564; EC 3.5.99.6]
  pbpB (CFELI_09360): Penicillin-binding protein PbpB [K03587; EC 3.4.16.4]
  CFELI_06755: NADH dehydrogenase-like protein [K03885; EC 1.6.5.9]
  qcrC (CFELI_09510): Menaquinol-cytochrome c reductase cytochrome c subunit [K03889; EC 7.1.1.8]
  aioB (CFELI_09505): Arsenite oxidase subunit AioB precursor [K03890; EC 7.1.1.8]
  qcrB (CFELI_09500): Menaquinol-cytochrome c reductase cytochrome b subunit [K03891; EC 7.1.1.8]
  pbpA1 (CFELI_00150): penicillin-binding protein A [K05364]
  dacB (CFELI_12260): D-alanyl-D-alanine carboxypeptidase DacB precursor [K07259; EC 3.4.16.4, 3.4.21.-]
  pvdA (CFELI_05740): L-ornithine 5-monooxygenase [K10531; EC 1.14.13.195, 1.14.13.196]
  aftA (CFELI_00575): Arabinofuranosyltransferase AftA [K13686; EC 2.4.2.46]
  CFELI_13160: hypothetical protein [K13687; EC 2.4.2.-]
  desA3 (CFELI_03240): NADPH-dependent stearoyl-CoA 9-desaturase [K22769; EC 1.14.19.-]
  ctaF (CFELI_09520): Cytochrome c oxidase polypeptide 4 [K27109; EC 7.1.1.9]
  lytR (CFELI_03055): cell wall biosynthesis protein [K27775]

This pathway is Metabolic pathways - Corynebacterium felinum.
KEGG pathway cfeu01100

[Modules complete in this genome]
  Valine/isoleucine biosynthesis, pyruvate => valine / 2-oxobutanoate => isoleucine (M00019)
  Serine biosynthesis, glycerate-3P => serine (M00020)
  Cysteine biosynthesis, serine => cysteine (M00021)
  Shikimate pathway, phosphoenolpyruvate + erythrose-4P => chorismate (M00022)
  Tryptophan biosynthesis, chorismate => tryptophan (M00023)
  Tetrahydrofolate biosynthesis, GTP => THF (M00126)
  C10-C20 isoprenoid biosynthesis, bacteria (M00364)
  C10-C20 isoprenoid biosynthesis, archaea (M00365)
  Histidine biosynthesis, PRPP => histidine (M00026)
  Ornithine biosynthesis, glutamate => ornithine (M00028)
  De novo purine biosynthesis, PRPP + glutamine => IMP (M00048)
  Adenine ribonucleotide biosynthesis, IMP => ADP,ATP (M00049)
  Guanine ribonucleotide biosynthesis, IMP => GDP,GTP (M00050)
  Deoxyribonucleotide biosynthesis, ADP/GDP/CDP/UDP => dATP/dGTP/dCTP/dUTP (M00053)
  beta-Oxidation, acyl-CoA synthesis (M00086)
  C1-unit interconversion, prokaryotes (M00140)
  Histidine degradation, histidine => N-formiminoglutamate => glutamate (M00045)
  Citrate cycle, first carbon oxidation, oxaloacetate => 2-oxoglutarate (M00010)
  Citrate cycle, second carbon oxidation, 2-oxoglutarate => oxaloacetate (M00011)
  Glycolysis, core module involving three-carbon compounds (M00002)
  Gluconeogenesis, oxaloacetate => fructose-6P (M00003)
  Pentose phosphate pathway (Pentose phosphate cycle) (M00004)
  PRPP biosynthesis, ribose-5P => PRPP (M00005)
  Pentose phosphate pathway, oxidative phase, glucose-6P => ribulose-5P (M00006)
  Glycolysis (Embden-Meyerhof pathway), glucose => pyruvate (M00001)
  Pentose phosphate pathway, non-oxidative phase, fructose-6P => ribose-5P (M00007)
  Citrate cycle (TCA cycle, Krebs cycle) (M00009)
  Proline biosynthesis, glutamate => proline (M00015)
  Methionine biosynthesis, aspartate => homoserine => methionine (M00017)
  Threonine biosynthesis, aspartate => homoserine => threonine (M00018)
  Coenzyme A biosynthesis, pantothenate => CoA (M00120)
  Cobalamin biosynthesis, cobyrinate a,c-diamide => cobalamin (M00122)
  Biotin biosynthesis, pimeloyl-ACP/CoA => biotin (M00123)
  C5 isoprenoid biosynthesis, non-mevalonate pathway (M00096)
  Propanoyl-CoA metabolism, propanoyl-CoA => succinyl-CoA (M00741)
  Cytochrome bc1 complex respiratory unit (M00151)
  Cytochrome c oxidase, prokaryotes (M00155)
  UDP-Glc biosynthesis, Glc => UDP-Glc (M00549)
  Glycine cleavage system (M00621)
  Isoleucine biosynthesis, threonine => 2-oxobutanoate => isoleucine (M00570)
  F-type ATPase, prokaryotes and chloroplasts (M00157)
  Biotin biosynthesis, BioW pathway, pimelate => pimeloyl-CoA => biotin (M00577)
  Phosphate acetyltransferase-acetate kinase pathway, acetyl-CoA => acetate (M00579)
  Leucine biosynthesis, 2-oxoisovalerate => 2-oxoisocaproate (M00432)
  CAM (Crassulacean acid metabolism), dark (M00168)
  Pyruvate oxidation, pyruvate => acetyl-CoA (M00307)
  Arginine biosynthesis, ornithine => arginine (M00844)
  Glycogen degradation, glycogen => glucose-6P (M00855)
  dTDP-L-Rha biosynthesis, Glc-1P => dTDP-L-Rha (M00793)
  Lipoic acid biosynthesis, plants and bacteria, octanoyl-ACP => dihydrolipoyl-E2/H (M00881)
  Pyrimidine deoxyribonucleotide biosynthesis, UDP => dTTP (M00938)
  Proline degradation, proline => glutamate (M00970)
  UDP-GlcNAc biosynthesis, prokaryotes, Fru-6P => UDP-GlcNAc (M00909)
  Pyridoxal phosphate biosynthesis, R5P + glyceraldehyde-3P + glutamine => pyridoxal-P (M00916)
  UDP-MurNAc biosynthesis, Fru-6P => UDP-MurNAc (M00995)
  Galactofuranan biosynthesis, decaprenyl phosphate + UDP-GlcNAc (+ dTDP-Rha/UDP-Galf) => GL-5 (M00888)
  Mycolic acid biosynthesis, meromycolic acid + alpha-carboxyacyl-CoA + trehalose => TMM => TDM/mAGP/GMM (M00887)
  UDP-Galf biosynthesis, UDP-Glc => UDP-Galf (M01004)
  Methylcitrate cycle (M00982)
  GDP-Man biosynthesis, Fru-6P => GDP-Man (M01000)
